D-Allulose Degradation (SMP0403783)

Organism: Filifactor alocis ATCC 35896
Category: Metabolite Pathway / Metabolic
Propagated by homology from SMP0000845

Description:
D-allose can be used as source of carbon for E.coli. D-allose is imported into E.coli by D-allose ABC transporter without phosphorylation. Allose-6-phosphate isomerase and allulose-6-phosphate 3-epimerase catalyze the remaining reactions resulting in D-allulose 6 phosphate and Beta-D-fructofuranose 6-phosphate respectively. Once Beta D fructofuranose 6-phosphate is synthesized, it can be used in the glycolysis and pyruvatedehydrogenase pathway.